beta-Alanine metabolism - Microbacterium sp. J1-1
KEGG pathway micj00410
Organism: Microbacterium sp. J1-1 (Prokaryotes > Bacteria > Actinomycetota > Microbacterium)
Projected from a reference pathway through KEGG orthologs, so not all of it need apply to this organism.
Only part of this genome's gene assignments is listed here.
Class: Metabolism > Metabolism of other amino acids

Reactions:
  beta-Alanine <=> 3-Oxopropanoate. beta-Alanine + 2-Oxoglutarate <=> 3-Oxopropanoate + L-Glutamate (R00908, EC 2.6.1.19). Catalysed by 4-aminobutyrate aminotransferase / (S)-3-amino-2-methylpropionate transaminase / 5-aminovalerate transaminase: LRQ07_04915.
  beta-Alanine => Pantothenate. ATP + (R)-Pantoate + beta-Alanine <=> AMP + Diphosphate + Pantothenate (R02473, EC 6.3.2.1). Catalysed by pantoate--beta-alanine ligase: panC (LRQ07_01135).
